Organism: Parasutterella excrementihominis YIT 11859
Category: Metabolite Pathway / Metabolic
Propagated by homology from SMP0002032

Description
The biosynthesis of glutathione starts with the introduction of L-glutamic acid through either a glutamate:sodium symporter, glutamate / aspartate : H+ symporter GltP or a glutamate / aspartate ABC transporter. Once in the cytoplasm, L-glutamice acid reacts with L-cysteine through an ATP glutamate-cysteine ligase resulting in gamma-glutamylcysteine. This compound reacts which Glycine through an ATP driven glutathione synthetase thus catabolizing Glutathione. This compound is metabolized through a spontaneous reaction with an oxidized glutaredoxin resulting in a reduced glutaredoxin and an oxidized glutathione. This compound is reduced by a NADPH glutathione reductase resulting in a glutathione.

Pathway: Glutathione Metabolism III (SMP0528077)